Homologous recombination - Ralstonia pseudosolanacearum RS 476
KEGG pathway rpu03440
Organism: Ralstonia pseudosolanacearum RS 476 (Prokaryotes > Bacteria > Betaproteobacteria > Ralstonia)
Projected from a reference pathway through KEGG orthologs, so not all of it need apply to this organism.
Only part of this genome's gene assignments is listed here.
Class: Genetic Information Processing > Replication and repair

[Genes]
pnp (CDC45_10555): polyribonucleotide nucleotidyltransferase [K00962; EC 2.7.7.8]
CDC45_02585: crossover junction endodeoxyribonuclease RuvC [K01159; EC 3.1.21.10]
CDC45_06760: replicative DNA helicase [K02314; EC 5.6.2.3]
CDC45_11310: DNA primase [K02316; EC 2.7.7.101]
CDC45_11380: DNA polymerase I [K02335; EC 2.7.7.7]
CDC45_11250: DNA polymerase III subunit alpha [K02337; EC 2.7.7.7]
CDC45_17570: DNA polymerase III subunit beta [K02338; EC 2.7.7.7]
CDC45_12290: DNA polymerase III subunit chi [K02339; EC 2.7.7.7]
CDC45_13965: DNA polymerase III subunit delta [K02340; EC 2.7.7.7]
holB (CDC45_09190): DNA polymerase III subunit delta' [K02341; EC 2.7.7.7]
CDC45_09640: DNA polymerase III subunit epsilon [K02342; EC 2.7.7.7]
CDC45_06150: DNA polymerase III subunit gamma/tau [K02343; EC 2.7.7.7]
priB (CDC45_06745): primosomal replication protein N [K02686]
CDC45_00340: DNA topoisomerase III [K03169; EC 5.6.2.1]
CDC45_02575: Holliday junction branch migration protein RuvA [K03550]
CDC45_02570: Holliday junction branch migration DNA helicase RuvB [K03551; EC 5.6.2.4]
recA (CDC45_02855): recombination protein RecA [K03553]
recQ (CDC45_15420): DNA helicase RecQ [K03654; EC 5.6.2.4]
CDC45_13810: DNA helicase RecG [K03655; EC 5.6.2.4]
CDC45_11405: DNA helicase II [K03657; EC 5.6.2.4]
CDC45_24025: ATP-dependent DNA helicase [K03657; EC 5.6.2.4]
CDC45_16890: primosomal protein N' [K04066; EC 5.6.2.4]
recJ (CDC45_05725): single-stranded-DNA-specific exonuclease [K07462; EC 3.1.-.-]
CDC45_06140: ATP-dependent exonuclease [K16898; EC 5.6.2.4, 3.1.-.-]
CDC45_06135: recombinase RecB [K16899; EC 5.6.2.4, 3.1.-.-]
